superpathway of chorismate metabolism in Lactiplantibacillus plantarum
Subsystem of Lactobacillus plantarum strain 1 (Tjmoutinho/Lactobacillus), a genome-scale metabolic model of Lactiplantibacillus plantarum. It holds 3 reactions and 2 genes.
The model file names no subsystems; reactions are grouped by the subsystem or pathway that their identifiers have in BiGG, VMH, KEGG or MetaCyc, so a group may be only a fragment of its pathway.

reaction | equation | compartment | EC | gene rule | PMID
GTP 7,8-8,9-dihydrolase | H2O + GTP → Formate + H+ + 7,8-Dihydroneopterin 3'-triphosphate | cytosol | 3.5.4.16 | 1590_._240_._peg_._3041 or 1590_._240_._peg_._2285 | -
1,4-dihydroxy-2-naphthoate octaprenyltransferase | 1-4-Dihydroxy-2-naphthoate + Farnesylfarnesylgeraniol → CO2 + PPi + 2-Demethylmenaquinol 8 | cytosol | 2.5.1.74 | - | -
S-adenosylmethione:2-demthylmenaquinole methyltransferase (menaquinone 8) | S-Adenosyl-L-methionine + 2-Demethylmenaquinol 8 → S-Adenosyl-homocysteine + H+ + Menaquinol 8 | cytosol | 2.1.1.163 | - | -

Genes: 1590_._240_._peg_._3041, 1590_._240_._peg_._2285